One subsystem of EMBL GEMs Mogibacterium timidum ATCC 33093, a genome-scale metabolic model of Mogibacterium timidum ATCC 33093: 28 reactions.
The model file names no subsystems; reactions are grouped by the subsystem or pathway that their identifiers have in BiGG, VMH, KEGG or MetaCyc, so a group may be only a fragment of its pathway.

reaction | equation | compartment | EC | gene rule | PMID
LalaDgluMdapDala (pentapeptide) transport via diffusion (extracellular to periplasm) | L-alanine-D-glutamate-meso-2,6-diaminoheptanedioate-D-alanine [extracellular space] ⇌ L-alanine-D-glutamate-meso-2,6-diaminoheptanedioate-D-alanine [periplasm] | several | - | - | -
4-aminobutyrate transport via diffusion (extracellular to periplasm) | 4-Aminobutanoate [extracellular space] ⇌ 4-Aminobutanoate [periplasm] | several | - | - | -
Adenine transport via diffusion (extracellular to periplasm) | Adenine [extracellular space] ⇌ Adenine [periplasm] | several | - | - | -
D-alanyl-D-alanine (DalaDala) transport via diffusion (extracellular to periplasm) | D-Alanyl-D-alanine [extracellular space] ⇌ D-Alanyl-D-alanine [periplasm] | several | - | - | -
L-alanine transport via diffusion (extracellular to periplasm) | L-Alanine [extracellular space] ⇌ L-Alanine [periplasm] | several | - | - | -
GlcNAc-anhMurNAc transport via diffusion (extracellular to periplasm) | N-Acetyl-D-glucosamine(anhydrous)N-Acetylmuramic acid [extracellular space] ⇌ N-Acetyl-D-glucosamine(anhydrous)N-Acetylmuramic acid [periplasm] | several | - | - | -
L-asparagine transport via diffusion (extracellular to periplasm) | L-Asparagine [extracellular space] ⇌ L-Asparagine [periplasm] | several | - | - | -
Cadmium (Cd+2) transport via diffusion (extracellular to periplasm) | Cadmium [extracellular space] ⇌ Cadmium [periplasm] | several | - | - | -
Chloride (Cl-1) transport via diffusion (extracellular to periplasm) | Chloride [extracellular space] ⇌ Chloride [periplasm] | several | - | - | -
L-cysteine transport via diffusion (extracellular to periplasm) | L-Cysteine [extracellular space] ⇌ L-Cysteine [periplasm] | several | - | - | -
D-Alanine transport via diffusion (extracellular to periplasm) | D-Alanine [extracellular space] ⇌ D-Alanine [periplasm] | several | - | - | -
Decanoate transport via diffusion (extracellular to periplasm) | Decanoate (n-C10:0) [extracellular space] ⇌ Decanoate (n-C10:0) [periplasm] | several | - | - | -
Iron (II) transport via diffusion (extracellular to periplasm) | Fe2+ [extracellular space] ⇌ Fe2+ [periplasm] | several | - | - | -
L-glutamine transport via diffusion (extracellular to periplasm) | L-Glutamine [extracellular space] ⇌ L-Glutamine [periplasm] | several | - | - | -
Glycine transport via diffusion (extracellular to periplasm) | Glycine [extracellular space] ⇌ Glycine [periplasm] | several | - | - | -
H2O transport via diffusion (extracellular to periplasm) | H2O [extracellular space] ⇌ H2O [periplasm] | several | - | none (spontaneous) | -
L-alanyl-L-glutamate transport via diffusion (extracellular to periplasm) | L-alanine-L-glutamate [extracellular space] ⇌ L-alanine-L-glutamate [periplasm] | several | - | - | -
Lipoate transport via diffusion (extracellular to periplasm) | Lipoate [extracellular space] ⇌ Lipoate [periplasm] | several | - | - | -
Manganese (Mn+2) transport via diffusion (extracellular to periplasm) | Mn2+ [extracellular space] ⇌ Mn2+ [periplasm] | several | - | - | -
Nitrious oxide transport via diffusion (extracellular to periplasm) | Nitrous oxide [extracellular space] ⇌ Nitrous oxide [periplasm] | several | - | - | -
Nicotinic acid transport via diffusion (extracellular to periplasm) | Nicotinate [extracellular space] ⇌ Nicotinate [periplasm] | several | - | - | -
Ammonia transport via diffusion (extracellular to periplasm) | Ammonium [extracellular space] ⇌ Ammonium [periplasm] | several | - | none (spontaneous) | -
Octanoate transport via diffusion (extracellular to periplasm) | Octanoate (n-C8:0) [extracellular space] ⇌ Octanoate (n-C8:0) [periplasm] | several | - | - | -
Phosphate transport via diffusion (extracellular to periplasm) | Phosphate [extracellular space] ⇌ Phosphate [periplasm] | several | - | - | -
Propanal transport via diffusion (extracellular to periplasm) | Propanal [extracellular space] ⇌ Propanal [periplasm] | several | - | - | -
L-serine transport via diffusion (extracellular to periplasm) | L-Serine [extracellular space] ⇌ L-Serine [periplasm] | several | - | - | -
L-threonine transport via diffusion (extracellular to periplasm) | L-Threonine [extracellular space] ⇌ L-Threonine [periplasm] | several | - | - | -
Zinc (Zn+2) transport via diffusion (extracellular to periplasm) | Zinc [extracellular space] ⇌ Zinc [periplasm] | several | - | - | -

Subsystem: Transport, Outer Membrane Porin